One subsystem of Path2Models BMID000000140824, a genome-scale metabolic model of Bacillus thuringiensis (strain Al Hakam): 14 reactions and 19 genes.
The model assigns no subsystems; reactions are grouped by the KEGG pathway of their KEGG reaction, so a group may be only a fragment of its pathway. Arrows are two-way because the pipeline did not curate directions.

1. UDP-N-acetylmuramoyl-L-alanyl-D-glutamyl-meso-2,6-diaminoheptanedioate:D-alanyl-D-alanine ligase(ADP-forming), EC 6.3.2.10, 6.3.2.15
   H(+) + UDP-N-acetylmuramoyl-L-alanyl-D-glutamyl-6-carboxy-L-lysyl-D-alanyl-D-alanine + ADP + phosphate ⇌ UDP-N-acetylmuramoyl-L-alanyl-D-gamma-glutamyl-meso-2,6-diaminoheptanedioate(4-) + ATP + D-alanyl-D-alanine  (intracellular)
   Genes: BALH_0231 or BALH_1943

2. D-alanine:D-alanine ligase (ADP-forming), EC 6.3.2.4
   H(+) + D-alanyl-D-alanine + ADP + phosphate ⇌ 2 D-alanine zwitterion + ATP  (intracellular)
   Genes: BALH_0230 or BALH_2350

3. UDP-N-acetylmuramoyl-L-alanyl-D-glutamyl-L-lysine:alanyl-D-alanine ligase (ADP-forming), EC 6.3.2.10
   H(+) + ADP + UDP-N-acetyl-alpha-D-muramoyl-L-alanyl-gamma-D-glutamyl-L-lysyl-D-alanyl-D-alanine + phosphate ⇌ ATP + D-alanyl-D-alanine + UDP-N-acetylmuramoyl-L-alanyl-D-gamma-glutamyl-L-lysine(3-)  (intracellular)
   Genes: BALH_0231 or BALH_1943

4. UDP-N-acetylmuramoyl-L-alanyl-D-glutamate:(L)-meso-2,6-diaminoheptanedioate gamma-ligase (ADP-forming), EC 6.3.2.13
   H(+) + UDP-N-acetylmuramoyl-L-alanyl-D-gamma-glutamyl-meso-2,6-diaminoheptanedioate(4-) + ADP + phosphate ⇌ ATP + meso-2,6-diaminopimelic acid dizwitterion + UDP-N-acetylmuramoyl-L-alanyl-D-glutamate(4-)  (intracellular)
   Genes: BALH_3544

5. UDP-N-acetylmuramoyl-L-alanine:D-glutamate ligase(ADP-forming), EC 6.3.2.9
   H(+) + ADP + phosphate + UDP-N-acetylmuramoyl-L-alanyl-D-glutamate(4-) ⇌ UDP-N-acetylmuramoyl-L-alaninate(3-) + ATP + D-glutamate  (intracellular)
   Genes: BALH_3542

6. UDP-N-acetylmuramate:L-alanine ligase (ADP-forming), EC 6.3.2.8
   H(+) + UDP-N-acetylmuramoyl-L-alaninate(3-) + ADP + phosphate ⇌ ATP + L-alanine zwitterion + UDP-N-acetyl-alpha-D-muramate  (intracellular)
   Genes: BALH_4262

7. UDP-N-acetylmuramate:NADP+ oxidoreductase, EC 1.1.1.158
   H(+) + NADH(2-) + UDP-N-acetyl-3-O-(1-carboxylatovinyl)-alpha-D-glucosamine ⇌ UDP-N-acetyl-alpha-D-muramate + NAD(+)  (intracellular)
   Genes: BALH_3539 or BALH_4604

8. UDP-N-acetylmuramate:NADP+ oxidoreductase, EC 1.1.1.158
   H(+) + UDP-N-acetyl-3-O-(1-carboxylatovinyl)-alpha-D-glucosamine + NADPH ⇌ NADP(+) + UDP-N-acetyl-alpha-D-muramate  (intracellular)
   Genes: BALH_3539 or BALH_4604

9. undecaprenyl-diphosphate phosphohydrolase, EC 3.6.1.27
   H2O + Undecaprenyl diphosphate ⇌ H(+) + ditrans,octacis-undecaprenyl phosphate + phosphate  (intracellular)
   Genes: BALH_0274 or BALH_0623 or BALH_1240 or BALH_2434

10. UDPMurAc(oyl-L-Ala-D-gamma-Glu-L-Lys-D-Ala-D-Ala):undecaprenyl-phosphate phospho-N-acetylmuramoyl-pentapeptide-transferase, EC 2.7.8.13
   undecaprenyldiphosphonato-N-acetylmuramoyl-L-alanyl-D-gamma-glutamyl-L-lysyl-D-alanyl-D-alanine + UMP(2-) ⇌ UDP-N-acetyl-alpha-D-muramoyl-L-alanyl-gamma-D-glutamyl-L-lysyl-D-alanyl-D-alanine + ditrans,octacis-undecaprenyl phosphate  (intracellular)
   Genes: BALH_3543

11. UDP-N-acetylmuramoyl-L-alanyl-gamma-D-glutamyl-meso-2,6-diaminopimeloyl-D-alanyl-D-alanine:undecaprenyl-phosphate phospho-N-acetylmuramoyl-pentapeptide-transferase, EC 2.7.8.13
   UDP-N-acetylmuramoyl-L-alanyl-D-glutamyl-6-carboxy-L-lysyl-D-alanyl-D-alanine + ditrans,octacis-undecaprenyl phosphate ⇌ N-acetylmuramoyl-L-alanyl-D-glutamyl-meso-2,6-diaminopimelyl-D-alanyl-D-alanine-diphosphoundecaprenol + UMP(2-)  (intracellular)
   Genes: BALH_3543

12. UDP-N-acetyl-D-glucosamine:undecaprenyl-diphospho-N-acetylmuramoyl-L-alanyl-gamma-D-glutamyl-meso-2,6-diaminopimeloyl-D-alanyl-D-alanine 4-beta-N-acetylglucosaminlytransferase, EC 2.4.1.227
   H(+) + N-acetylmuramoyl-L-alanyl-D-glutamyl-meso-2,6-diaminopimelyl-D-alanyl-D-alanine-diphosphoundecaprenyl-N-acetylglucosamine + UDP ⇌ N-acetylmuramoyl-L-alanyl-D-glutamyl-meso-2,6-diaminopimelyl-D-alanyl-D-alanine-diphosphoundecaprenol + UDP-N-acetyl-alpha-D-glucosamine(2-)  (intracellular)
   Genes: BALH_3379 or BALH_3540 or BALH_3849

13. Phosphoenolpyruvate:UDP-N-acetyl-D-glucosamine 1-carboxyvinyl-transferase, EC 2.5.1.7
   UDP-N-acetyl-alpha-D-glucosamine(2-) + phosphoenolpyruvate ⇌ UDP-N-acetyl-3-O-(1-carboxylatovinyl)-alpha-D-glucosamine + phosphate  (intracellular)
   Genes: BALH_4792 or BALH_4832

14. UDP-N-acetyl-D-glucosamine:N-acetyl-alpha-D-muramyl(oyl-L-Ala-gamma-D-Glu-L-Lys-D-Ala-D-Ala)-diphosphoundecaprenol 4-beta-N-acetylglucosaminlytransferase, EC 2.4.1.227
   H(+) + undecaprenyldiphosphonato-N-acetyl-(N-acetylglucosaminyl)muramoyl-L-alanyl-gamma-D-glutamyl-L-lysyl-D-alanyl-D-alanine + UDP ⇌ undecaprenyldiphosphonato-N-acetylmuramoyl-L-alanyl-D-gamma-glutamyl-L-lysyl-D-alanyl-D-alanine + UDP-N-acetyl-alpha-D-glucosamine(2-)  (intracellular)
   Genes: BALH_3379 or BALH_3540 or BALH_3849

Subsystem: Peptidoglycan biosynthesis